Path2Models BMID000000141886: genome-scale metabolic model of Streptosporangium roseum (strain ATCC 12428 / DSM 43021 / JCM 3005 / NI 9100)
Generated automatically from KEGG and MetaCyc with the SuBliMinaL Toolbox for the Path2Models project (PMID 24180668). The file also holds 2479 placeholder transport steps without genes, one for each metabolite, which are not listed.

The model has 2508 reactions, 4895 metabolites and 2534 genes. Metabolites by compartment: intracellular 2431, extracellular 2431, biomass 33.
The model assigns no subsystems; reactions are grouped by the KEGG pathway of their KEGG reaction, so a group may be only a fragment of its pathway. Arrows are two-way because the pipeline did not curate directions.

Subsystems (reactions, genes):
- Reactions with no subsystem: 1036, 1009
- Purine metabolism: 103, 170
- Pyrimidine metabolism: 74, 92
- Arginine and proline metabolism: 66, 151
- Porphyrin and chlorophyll metabolism: 60, 69
- Glycolysis / Gluconeogenesis: 47, 97
- Amino sugar and nucleotide sugar metabolism: 47, 105
- Pyruvate metabolism: 41, 103
- Glycine, serine and threonine metabolism: 38, 115
- Fatty acid biosynthesis: 38, 37
- Cysteine and methionine metabolism: 37, 47
- Methane metabolism: 35, 94
- Carbon fixation pathways in prokaryotes: 34, 123
- Starch and sucrose metabolism: 32, 60
- Valine, leucine and isoleucine degradation: 32, 68
- Glyoxylate and dicarboxylate metabolism: 32, 83
- Pentose phosphate pathway: 31, 57
- Alanine, aspartate and glutamate metabolism: 31, 87
- Phenylalanine, tyrosine and tryptophan biosynthesis: 30, 53
- Tyrosine metabolism: 29, 50
- Fatty acid degradation: 28, 78
- One carbon pool by folate: 27, 37
- Aminoacyl-tRNA biosynthesis: 27, 65
- Citrate cycle (TCA cycle): 26, 48
- Tryptophan metabolism: 26, 71
- Butanoate metabolism: 26, 81
- Phenylalanine metabolism: 26, 65
- Nicotinate and nicotinamide metabolism: 26, 31
- Folate biosynthesis: 25, 29
- Valine, leucine and isoleucine biosynthesis: 24, 35
- Benzoate degradation: 23, 73
- Pantothenate and CoA biosynthesis: 23, 43
- Nitrogen metabolism: 23, 63
- Carbon fixation in photosynthetic organisms: 22, 35
- Fructose and mannose metabolism: 22, 35
- Propanoate metabolism: 22, 64
- Terpenoid backbone biosynthesis: 22, 46
- Aminobenzoate degradation: 21, 36
- Fatty acid elongation: 20, 41
- Histidine metabolism: 20, 39
- Streptomycin biosynthesis: 20, 35
- Ubiquinone and other terpenoid-quinone biosynthesis: 19, 28
- Glycerophospholipid metabolism: 19, 42
- Galactose metabolism: 17, 35
- Chlorocyclohexane and chlorobenzene degradation: 17, 13
- Sulfur metabolism: 16, 32
- Lysine biosynthesis: 16, 41
- Peptidoglycan biosynthesis: 16, 28
- Vitamin B6 metabolism: 16, 12
- Inositol phosphate metabolism: 15, 29
- Pentose and glucuronate interconversions: 15, 22
- Glutathione metabolism: 15, 31
- Lysine degradation: 15, 46
- beta-Alanine metabolism: 15, 29
- Biotin metabolism: 14, 21
- Selenocompound metabolism: 13, 22
- Chloroalkane and chloroalkene degradation: 12, 16
- Thiamine metabolism: 12, 19
- Riboflavin metabolism: 12, 18
- Ascorbate and aldarate metabolism: 11, 15
- Biosynthesis of unsaturated fatty acids: 11, 24
- Cyanoamino acid metabolism: 11, 38
- Glycerolipid metabolism: 11, 31
- alpha-Linolenic acid metabolism: 10, 26
- Carotenoid biosynthesis: 10, 8
- Phosphonate and phosphinate metabolism: 10, 2
- Atrazine degradation: 9, 19
- Dioxin degradation: 9, 20
- Xylene degradation: 8, 17
- Polycyclic aromatic hydrocarbon degradation: 8, 12
- Steroid degradation: 8, 6
- Styrene degradation: 7, 17
- Naphthalene degradation: 7, 10
- Taurine and hypotaurine metabolism: 6, 27
- D-Glutamine and D-glutamate metabolism: 6, 34
- Geraniol degradation: 6, 13
- C5-Branched dibasic acid metabolism: 6, 12
- Tropane, piperidine and pyridine alkaloid biosynthesis: 6, 5
- Arachidonic acid metabolism: 6, 8
- Biosynthesis of type II polyketide products: 6, 7
- Toluene degradation: 5, 17
- Limonene and pinene degradation: 5, 9
- Synthesis and degradation of ketone bodies: 4, 17
- Isoquinoline alkaloid biosynthesis: 4, 7
- Phenylpropanoid biosynthesis: 4, 12
- Caprolactam degradation: 4, 13
- Bisphenol degradation: 4, 1
- Polyketide sugar unit biosynthesis: 4, 15
- Nitrotoluene degradation: 4, 8
- Lipoic acid metabolism: 4, 3
- Sesquiterpenoid and triterpenoid biosynthesis: 4, 1
- Biosynthesis of type II polyketide backbone: 4, 3
- Retinol metabolism: 4, 14
- Glucosinolate biosynthesis: 3, 7
- Penicillin and cephalosporin biosynthesis: 3, 9
- Butirosin and neomycin biosynthesis: 3, 14
- Lipopolysaccharide biosynthesis: 3, 3
- D-Arginine and D-ornithine metabolism: 3, 0
- Novobiocin biosynthesis: 2, 4
- Stilbenoid, diarylheptanoid and gingerol biosynthesis: 2, 3
- Fluorobenzoate degradation: 2, 2
- D-Alanine metabolism: 2, 6
- Biosynthesis of vancomycin group antibiotics: 2, 6
- Ethylbenzene degradation: 2, 4
- Primary bile acid biosynthesis: 2, 1
- Glycosphingolipid biosynthesis - ganglio series: 2, 2
- Glycosaminoglycan degradation: 2, 2
- Linoleic acid metabolism: 2, 2
- Isoflavonoid biosynthesis: 2, 1
- Biosynthesis of 12-, 14- and 16-membered macrolides: 2, 0
- Biosynthesis of siderophore group nonribosomal peptides: 1, 2
- Flavonoid biosynthesis: 1, 2
- Benzoxazinoid biosynthesis: 1, 6
- Tetracycline biosynthesis: 1, 9
- Aflatoxin biosynthesis: 1, 9
- Ether lipid metabolism: 1, 2
- Zeatin biosynthesis: 1, 1
- N-Glycan biosynthesis: 1, 2
- Steroid hormone biosynthesis: 1, 1
- Biosynthesis of ansamycins: 1, 1
- Caffeine metabolism: 1, 1
- Insect hormone biosynthesis: 1, 0
- Sphingolipid metabolism: 1, 1

Biomass reaction BIOMASS_REACTION: glycine + L-tyrosine zwitterion + L-aspartate(1-) + L-lysinium(1+) + L-threonine zwitterion + L-isoleucine zwitterion + L-leucine zwitterion + L-valine zwitterion + L-argininium(1+) + L-asparagine zwitterion + glutamate(1-) + L-glutamine zwitterion + L-proline + L-histidine zwitterion + L-alanine zwitterion + L-serine + L-cysteine zwitterion + L-methionine zwitterion + L-phenylalanine + L-tryptophan zwitterion + AMP + GMP(3-) + CMP + UMP(2-) + dAMP + dGMP(2-) + dCMP(2-) + dTMP + glycogen + ATP => ADP + phosphate + biomass